One subsystem of modelKMX_SOD (edkerk/pcSecYeastSpecies), a genome-scale metabolic model of an organism or community that the file does not name: 21468 reactions and 269 genes (part 52 of 97).
The model file names no subsystems; reactions are grouped by the subsystem or pathway that their identifiers have in BiGG, VMH, KEGG or MetaCyc, so a group may be only a fragment of its pathway.

9906. KLMA_30617_export sp to cytosol
   KLMA_30617_sp [endoplasmic reticulum] => KLMA 30617 sp [cytoplasm]

9907. KLMA_30617_M9_Survaliancecplx formation of misfoled protein_Yos9p_Hrd1p_Hrd3p
   8 Ubiquitin for Transfer [cytoplasm] + KLMA_30617_M9_misf_G5 [endoplasmic reticulum] => 8 Ubiquitin [cytoplasm] + KLMA 30617 M9 misf G6 [cytoplasm]

9908. KLMA 30617 M9 ERAD sec Dsk2p Rad23p Png1p Uba1p complex
   KLMA 30617 M9 misf G6 [cytoplasm] => 4 N-acetyl-alpha-D-glucosamine 1-phosphate [cytoplasm] + 14 D-mannose [endoplasmic reticulum] + KLMA 30617 misfolding [cytoplasm]

9909. KLMA 30617 M8 GNG G4 mature LDSV Arf1p Sec3p Sec5p Sec6p Sec8p Sec10p Sec15p Exo70p Exo84p Sec4p Chc1p Clc1p
   H2O [cytoplasm] + GTP [cytoplasm] + KLMA 30617 M8 GNG G4 mature[Golgi] [Golgi] => H+ [cytoplasm] + phosphate [cytoplasm] + GDP [cytoplasm] + KLMA_30617_folding [cell envelope]

9910. r_1631_6_fwd_complex_formation
   KLMA_30617_folding [cell envelope] => r 1631 6 fwd complex [cytoplasm]

9911. r_1631_6_rvs_complex_formation
   KLMA_30617_folding [cell envelope] => r 1631 6 rvs complex [cytoplasm]

9912. Importing KLMA_30631 into m
   KLMA 30631 peptide [cytoplasm] => KLMA 30631 peptide [mitochondrion]

9913. export KLMA_30631 subunit from m
   KLMA 30631 subunit [mitochondrion] => KLMA 30631 subunit [cytoplasm]

9914. Importing KLMA_30640 into p
   KLMA 30640 peptide [cytoplasm] => KLMA 30640 peptide [peroxisome]

9915. export KLMA_30640 subunit from p
   KLMA 30640 subunit [peroxisome] => KLMA 30640 subunit [cytoplasm]

9916. Importing KLMA_30654 into m
   KLMA 30654 peptide [cytoplasm] => KLMA 30654 peptide [mitochondrion]

9917. export KLMA_30654 subunit from m
   KLMA 30654 subunit [mitochondrion] => KLMA 30654 subunit [cytoplasm]

9918. Importing KLMA_30672 into v
   KLMA 30672 peptide [cytoplasm] => KLMA 30672 peptide [vacuole]

9919. export KLMA_30672 subunit from v
   KLMA 30672 subunit [vacuole] => KLMA 30672 subunit [cytoplasm]

9920. Importing KLMA_30679 into m
   KLMA 30679 peptide [cytoplasm] => KLMA 30679 peptide [mitochondrion]

9921. export KLMA_30679 subunit from m
   KLMA 30679 subunit [mitochondrion] => KLMA 30679 subunit [cytoplasm]

9922. Importing KLMA_30695 into m
   KLMA 30695 peptide [cytoplasm] => KLMA 30695 peptide [mitochondrion]

9923. export KLMA_30695 subunit from m
   KLMA 30695 subunit [mitochondrion] => KLMA 30695 subunit [cytoplasm]

9924. Importing KLMA_30722 into m
   KLMA 30722 peptide [cytoplasm] => KLMA 30722 peptide [mitochondrion]

9925. export KLMA_30722 subunit from m
   KLMA 30722 subunit [mitochondrion] => KLMA 30722 subunit [cytoplasm]

9926. KLMA_30728_Post_translation_PSTA_sec_BIP_NEFS_complex
   14 ATP [cytoplasm] + 14 H2O [cytoplasm] + KLMA 30728 translocate 3 [cytoplasm] => 14 H+ [cytoplasm] + 14 ADP [cytoplasm] + 14 phosphate [cytoplasm] + KLMA_30728 [endoplasmic reticulum]

9927. KLMA_30728_Survaliancecplx formation of misfoled protein_Yos9p_Hrd1p_Hrd3p
   8 Ubiquitin for Transfer [cytoplasm] + KLMA_30728_misf_G5 [endoplasmic reticulum] => 8 Ubiquitin [cytoplasm] + KLMA 30728 misf G6 [cytoplasm]

9928. KLMA 30728 mature LDSV Arf1p Sec3p Sec5p Sec6p Sec8p Sec10p Sec15p Exo70p Exo84p Sec4p Chc1p Clc1p
   H2O [cytoplasm] + GTP [cytoplasm] + KLMA 30728 mature[Golgi] [Golgi] => H+ [cytoplasm] + phosphate [cytoplasm] + GDP [cytoplasm] + KLMA_30728_folding [cell envelope]

9929. r_1321_16_fwd_complex_formation
   KLMA_30728_folding [cell envelope] => r 1321 16 fwd complex [cytoplasm]

9930. r_1321_16_rvs_complex_formation
   KLMA_30728_folding [cell envelope] => r 1321 16 rvs complex [cytoplasm]

9931. r_1323_16_fwd_complex_formation
   KLMA_30728_folding [cell envelope] => r 1323 16 fwd complex [cytoplasm]

9932. r_1323_16_rvs_complex_formation
   KLMA_30728_folding [cell envelope] => r 1323 16 rvs complex [cytoplasm]

9933. r_1324_16_fwd_complex_formation
   KLMA_30728_folding [cell envelope] => r 1324 16 fwd complex [cytoplasm]

9934. r_1324_16_rvs_complex_formation
   KLMA_30728_folding [cell envelope] => r 1324 16 rvs complex [cytoplasm]

9935. r_1331_16_fwd_complex_formation
   KLMA_30728_folding [cell envelope] => r 1331 16 fwd complex [cytoplasm]

9936. r_1331_16_rvs_complex_formation
   KLMA_30728_folding [cell envelope] => r 1331 16 rvs complex [cytoplasm]

9937. r_1334_16_fwd_complex_formation
   KLMA_30728_folding [cell envelope] => r 1334 16 fwd complex [cytoplasm]

9938. r_1334_16_rvs_complex_formation
   KLMA_30728_folding [cell envelope] => r 1334 16 rvs complex [cytoplasm]

9939. r_1335_16_fwd_complex_formation
   KLMA_30728_folding [cell envelope] => r 1335 16 fwd complex [cytoplasm]

9940. r_1335_16_rvs_complex_formation
   KLMA_30728_folding [cell envelope] => r 1335 16 rvs complex [cytoplasm]

9941. r_1336_16_fwd_complex_formation
   KLMA_30728_folding [cell envelope] => r 1336 16 fwd complex [cytoplasm]

9942. r_1336_16_rvs_complex_formation
   KLMA_30728_folding [cell envelope] => r 1336 16 rvs complex [cytoplasm]

9943. r_1337_16_fwd_complex_formation
   KLMA_30728_folding [cell envelope] => r 1337 16 fwd complex [cytoplasm]

9944. r_1337_16_rvs_complex_formation
   KLMA_30728_folding [cell envelope] => r 1337 16 rvs complex [cytoplasm]

9945. r_1338_16_fwd_complex_formation
   KLMA_30728_folding [cell envelope] => r 1338 16 fwd complex [cytoplasm]

9946. r_1338_16_rvs_complex_formation
   KLMA_30728_folding [cell envelope] => r 1338 16 rvs complex [cytoplasm]

9947. r_1339_16_fwd_complex_formation
   KLMA_30728_folding [cell envelope] => r 1339 16 fwd complex [cytoplasm]

9948. r_1339_16_rvs_complex_formation
   KLMA_30728_folding [cell envelope] => r 1339 16 rvs complex [cytoplasm]

9949. r_1343_16_fwd_complex_formation
   KLMA_30728_folding [cell envelope] => r 1343 16 fwd complex [cytoplasm]

9950. r_1343_16_rvs_complex_formation
   KLMA_30728_folding [cell envelope] => r 1343 16 rvs complex [cytoplasm]

9951. r_1344_16_fwd_complex_formation
   KLMA_30728_folding [cell envelope] => r 1344 16 fwd complex [cytoplasm]

9952. r_1344_16_rvs_complex_formation
   KLMA_30728_folding [cell envelope] => r 1344 16 rvs complex [cytoplasm]

9953. r_1350_16_fwd_complex_formation
   KLMA_30728_folding [cell envelope] => r 1350 16 fwd complex [cytoplasm]

9954. r_1350_16_rvs_complex_formation
   KLMA_30728_folding [cell envelope] => r 1350 16 rvs complex [cytoplasm]

9955. r_1355_16_fwd_complex_formation
   KLMA_30728_folding [cell envelope] => r 1355 16 fwd complex [cytoplasm]

9956. r_1355_16_rvs_complex_formation
   KLMA_30728_folding [cell envelope] => r 1355 16 rvs complex [cytoplasm]

9957. r_1380_14_fwd_complex_formation
   KLMA_30728_folding [cell envelope] => r 1380 14 fwd complex [cytoplasm]

9958. r_1380_14_rvs_complex_formation
   KLMA_30728_folding [cell envelope] => r 1380 14 rvs complex [cytoplasm]

9959. r_1381_14_fwd_complex_formation
   KLMA_30728_folding [cell envelope] => r 1381 14 fwd complex [cytoplasm]

9960. r_1381_14_rvs_complex_formation
   KLMA_30728_folding [cell envelope] => r 1381 14 rvs complex [cytoplasm]

9961. r_1382_17_fwd_complex_formation
   KLMA_30728_folding [cell envelope] => r 1382 17 fwd complex [cytoplasm]

9962. r_1382_17_rvs_complex_formation
   KLMA_30728_folding [cell envelope] => r 1382 17 rvs complex [cytoplasm]

9963. r_1390_16_fwd_complex_formation
   KLMA_30728_folding [cell envelope] => r 1390 16 fwd complex [cytoplasm]

9964. r_1390_16_rvs_complex_formation
   KLMA_30728_folding [cell envelope] => r 1390 16 rvs complex [cytoplasm]

9965. r_1398_16_fwd_complex_formation
   KLMA_30728_folding [cell envelope] => r 1398 16 fwd complex [cytoplasm]

9966. r_1398_16_rvs_complex_formation
   KLMA_30728_folding [cell envelope] => r 1398 16 rvs complex [cytoplasm]

9967. r_1562_16_fwd_complex_formation
   KLMA_30728_folding [cell envelope] => r 1562 16 fwd complex [cytoplasm]

9968. r_1562_16_rvs_complex_formation
   KLMA_30728_folding [cell envelope] => r 1562 16 rvs complex [cytoplasm]

9969. r_1568_16_fwd_complex_formation
   KLMA_30728_folding [cell envelope] => r 1568 16 fwd complex [cytoplasm]

9970. r_1568_16_rvs_complex_formation
   KLMA_30728_folding [cell envelope] => r 1568 16 rvs complex [cytoplasm]

9971. r_1569_16_fwd_complex_formation
   KLMA_30728_folding [cell envelope] => r 1569 16 fwd complex [cytoplasm]

9972. r_1569_16_rvs_complex_formation
   KLMA_30728_folding [cell envelope] => r 1569 16 rvs complex [cytoplasm]

9973. r_1585_16_fwd_complex_formation
   KLMA_30728_folding [cell envelope] => r 1585 16 fwd complex [cytoplasm]

9974. r_1585_16_rvs_complex_formation
   KLMA_30728_folding [cell envelope] => r 1585 16 rvs complex [cytoplasm]

9975. r_1586_16_fwd_complex_formation
   KLMA_30728_folding [cell envelope] => r 1586 16 fwd complex [cytoplasm]

9976. r_1586_16_rvs_complex_formation
   KLMA_30728_folding [cell envelope] => r 1586 16 rvs complex [cytoplasm]

9977. r_1588_16_fwd_complex_formation
   KLMA_30728_folding [cell envelope] => r 1588 16 fwd complex [cytoplasm]

9978. r_1588_16_rvs_complex_formation
   KLMA_30728_folding [cell envelope] => r 1588 16 rvs complex [cytoplasm]

9979. KLMA_40003 Signal peptidase
   H2O [cytoplasm] + KLMA 40003 translocate 3 [cytoplasm] => KLMA_40003 [endoplasmic reticulum] + KLMA_40003_sp [endoplasmic reticulum]

9980. KLMA_40003_export sp to cytosol
   KLMA_40003_sp [endoplasmic reticulum] => KLMA 40003 sp [cytoplasm]

9981. KLMA_40003_GPI_G6_OG_M1_M9_Survaliancecplx formation of misfoled protein_Yos9p_Hrd1p_Hrd3p
   8 Ubiquitin for Transfer [cytoplasm] + KLMA_40003_GPI_G6_OG_M1_M9_misf_G5 [endoplasmic reticulum] => 8 Ubiquitin [cytoplasm] + KLMA 40003 GPI G6 OG M1 M9 misf G6 [cytoplasm]

9982. KLMA 40003 GPI G6 OG M1 M9 ERAD sec Dsk2p Rad23p Png1p Uba1p complex
   KLMA 40003 GPI G6 OG M1 M9 misf G6 [cytoplasm] => 22 N-acetyl-alpha-D-glucosamine 1-phosphate [cytoplasm] + 79 D-mannose [endoplasmic reticulum] + KLMA 40003 misfolding [cytoplasm]

9983. KLMA 40003 GPI G6 OG M1 M8 GNG G4 GOG G2 mature HDSVI Arf1p Pep12p Swa2p Chc1p Clc1p Apl4p Apl2p Apm1p Aps1p
   H2O [cytoplasm] + GTP [cytoplasm] + KLMA 40003 GPI G6 OG M1 M8 GNG G4 GOG G2 mature[Golgi] [Golgi] => H+ [cytoplasm] + phosphate [cytoplasm] + GDP [cytoplasm] + KLMA_40003_GPI_G6_OG_M1_M8_GNG_G4_GOG_G2_mature [cell envelope]

9984. KLMA 40003 GPI G6 OG M1 M8 GNG G4 GOG G2 mature HDSVII Vps1p Chc1p Clc1p
   H2O [cytoplasm] + GTP [cytoplasm] + KLMA_40003_GPI_G6_OG_M1_M8_GNG_G4_GOG_G2_mature [cell envelope] => H+ [cytoplasm] + phosphate [cytoplasm] + GDP [cytoplasm] + KLMA 40003 folding [extracellular]

9985. r_0936_1_complex_formation
   KLMA 40003 folding [extracellular] => r 0936 1 complex [cytoplasm]

9986. r_1180_1_complex_formation
   KLMA 40003 folding [extracellular] => r 1180 1 complex [cytoplasm]

9987. KLMA_40006_Post_translation_PSTA_sec_BIP_NEFS_complex
   13 ATP [cytoplasm] + 13 H2O [cytoplasm] + KLMA 40006 translocate 3 [cytoplasm] => 13 H+ [cytoplasm] + 13 ADP [cytoplasm] + 13 phosphate [cytoplasm] + KLMA_40006 [endoplasmic reticulum]

9988. KLMA_40006_Survaliancecplx formation of misfoled protein_Yos9p_Hrd1p_Hrd3p
   8 Ubiquitin for Transfer [cytoplasm] + KLMA_40006_misf_G5 [endoplasmic reticulum] => 8 Ubiquitin [cytoplasm] + KLMA 40006 misf G6 [cytoplasm]

9989. KLMA 40006 mature LDSV Arf1p Sec3p Sec5p Sec6p Sec8p Sec10p Sec15p Exo70p Exo84p Sec4p Chc1p Clc1p
   H2O [cytoplasm] + GTP [cytoplasm] + KLMA 40006 mature[Golgi] [Golgi] => H+ [cytoplasm] + phosphate [cytoplasm] + GDP [cytoplasm] + KLMA_40006_folding [cell envelope]

9990. r_1310_6_fwd_complex_formation
   KLMA_40006_folding [cell envelope] => r 1310 6 fwd complex [cytoplasm]

9991. r_1310_6_rvs_complex_formation
   KLMA_40006_folding [cell envelope] => r 1310 6 rvs complex [cytoplasm]

9992. r_1360_6_fwd_complex_formation
   KLMA_40006_folding [cell envelope] => r 1360 6 fwd complex [cytoplasm]

9993. r_1360_6_rvs_complex_formation
   KLMA_40006_folding [cell envelope] => r 1360 6 rvs complex [cytoplasm]

9994. r_1478_14_fwd_complex_formation
   KLMA_40006_folding [cell envelope] => r 1478 14 fwd complex [cytoplasm]

9995. r_1478_14_rvs_complex_formation
   KLMA_40006_folding [cell envelope] => r 1478 14 rvs complex [cytoplasm]

9996. KLMA_40009 Signal peptidase
   H2O [cytoplasm] + KLMA 40009 translocate 3 [cytoplasm] => KLMA_40009 [endoplasmic reticulum] + KLMA_40009_sp [endoplasmic reticulum]

9997. KLMA_40009_ERNG_NG_OSTC_complex ER N-glycosylation
   2 Glucose(3)Mannose(9)GlucoseNAc(2)-PP-dolichol [endoplasmic reticulum] + KLMA_40009 [endoplasmic reticulum] => 2 dolichyl phosphate[endoplasmic reticulum] + KLMA_40009_G3M9 [endoplasmic reticulum]

9998. KLMA_40009_export sp to cytosol
   KLMA_40009_sp [endoplasmic reticulum] => KLMA 40009 sp [cytoplasm]

9999. KLMA_40009_M9_Survaliancecplx formation of misfoled protein_Yos9p_Hrd1p_Hrd3p
   8 Ubiquitin for Transfer [cytoplasm] + KLMA_40009_M9_misf_G5 [endoplasmic reticulum] => 8 Ubiquitin [cytoplasm] + KLMA 40009 M9 misf G6 [cytoplasm]

10000. KLMA 40009 M9 ERAD sec Dsk2p Rad23p Png1p Uba1p complex
   KLMA 40009 M9 misf G6 [cytoplasm] => 4 N-acetyl-alpha-D-glucosamine 1-phosphate [cytoplasm] + 14 D-mannose [endoplasmic reticulum] + KLMA 40009 misfolding [cytoplasm]

10001. KLMA 40009 M8 GNG G4 mature LDSV Arf1p Sec3p Sec5p Sec6p Sec8p Sec10p Sec15p Exo70p Exo84p Sec4p Chc1p Clc1p
   H2O [cytoplasm] + GTP [cytoplasm] + KLMA 40009 M8 GNG G4 mature[Golgi] [Golgi] => H+ [cytoplasm] + phosphate [cytoplasm] + GDP [cytoplasm] + KLMA_40009_folding [cell envelope]

10002. r_1314_2_fwd_complex_formation
   KLMA_40009_folding [cell envelope] => r 1314 2 fwd complex [cytoplasm]

10003. r_1314_2_rvs_complex_formation
   KLMA_40009_folding [cell envelope] => r 1314 2 rvs complex [cytoplasm]

10004. KLMA_40019 Signal peptidase
   H2O [cytoplasm] + KLMA 40019 translocate 3 [cytoplasm] => KLMA_40019 [endoplasmic reticulum] + KLMA_40019_sp [endoplasmic reticulum]

10005. KLMA_40019_ERNG_NG_OSTC_complex ER N-glycosylation
   6 Glucose(3)Mannose(9)GlucoseNAc(2)-PP-dolichol [endoplasmic reticulum] + KLMA_40019 [endoplasmic reticulum] => 6 dolichyl phosphate[endoplasmic reticulum] + KLMA_40019_G3M9 [endoplasmic reticulum]

10006. KLMA_40019_export sp to cytosol
   KLMA_40019_sp [endoplasmic reticulum] => KLMA 40019 sp [cytoplasm]

10007. KLMA_40019_M9_Survaliancecplx formation of misfoled protein_Yos9p_Hrd1p_Hrd3p
   8 Ubiquitin for Transfer [cytoplasm] + KLMA_40019_M9_misf_G5 [endoplasmic reticulum] => 8 Ubiquitin [cytoplasm] + KLMA 40019 M9 misf G6 [cytoplasm]

10008. KLMA 40019 M9 ERAD sec Dsk2p Rad23p Png1p Uba1p complex
   KLMA 40019 M9 misf G6 [cytoplasm] => 12 N-acetyl-alpha-D-glucosamine 1-phosphate [cytoplasm] + 42 D-mannose [endoplasmic reticulum] + KLMA 40019 misfolding [cytoplasm]

10009. KLMA 40019 M8 GNG G4 mature LDSV Arf1p Sec3p Sec5p Sec6p Sec8p Sec10p Sec15p Exo70p Exo84p Sec4p Chc1p Clc1p
   H2O [cytoplasm] + GTP [cytoplasm] + KLMA 40019 M8 GNG G4 mature[Golgi] [Golgi] => H+ [cytoplasm] + phosphate [cytoplasm] + GDP [cytoplasm] + KLMA_40019_folding [cell envelope]

10010. r_1310_13_fwd_complex_formation
   KLMA_40019_folding [cell envelope] => r 1310 13 fwd complex [cytoplasm]

10011. r_1310_13_rvs_complex_formation
   KLMA_40019_folding [cell envelope] => r 1310 13 rvs complex [cytoplasm]

10012. r_1360_13_fwd_complex_formation
   KLMA_40019_folding [cell envelope] => r 1360 13 fwd complex [cytoplasm]

10013. r_1360_13_rvs_complex_formation
   KLMA_40019_folding [cell envelope] => r 1360 13 rvs complex [cytoplasm]

10014. r_1478_27_fwd_complex_formation
   KLMA_40019_folding [cell envelope] => r 1478 27 fwd complex [cytoplasm]

10015. r_1478_27_rvs_complex_formation
   KLMA_40019_folding [cell envelope] => r 1478 27 rvs complex [cytoplasm]

10016. Importing KLMA_40047 into m
   KLMA 40047 peptide [cytoplasm] => KLMA 40047 peptide [mitochondrion]

10017. export KLMA_40047 subunit from m
   KLMA 40047 subunit [mitochondrion] => KLMA 40047 subunit [cytoplasm]

10018. KLMA_40070 Signal peptidase
   H2O [cytoplasm] + KLMA 40070 translocate 3 [cytoplasm] => KLMA_40070 [endoplasmic reticulum] + KLMA_40070_sp [endoplasmic reticulum]

10019. KLMA_40070_export sp to cytosol
   KLMA_40070_sp [endoplasmic reticulum] => KLMA 40070 sp [cytoplasm]

10020. KLMA_40070_GPI_G6_M9_Survaliancecplx formation of misfoled protein_Yos9p_Hrd1p_Hrd3p
   8 Ubiquitin for Transfer [cytoplasm] + KLMA_40070_GPI_G6_M9_misf_G5 [endoplasmic reticulum] => 8 Ubiquitin [cytoplasm] + KLMA 40070 GPI G6 M9 misf G6 [cytoplasm]

10021. KLMA 40070 GPI G6 M9 ERAD sec Dsk2p Rad23p Png1p Uba1p complex
   KLMA 40070 GPI G6 M9 misf G6 [cytoplasm] => 8 N-acetyl-alpha-D-glucosamine 1-phosphate [cytoplasm] + 28 D-mannose [endoplasmic reticulum] + KLMA 40070 misfolding [cytoplasm]

10022. KLMA 40070 GPI G6 M8 GNG G4 mature CPYI Gga1p Gga2p Arf1p Apl4p Apl2p Apm1p Aps1p Chc1p Clc1p Pep12p Vps45p Vps5p Swa2p
   4 H2O [cytoplasm] + 4 GTP [cytoplasm] + KLMA 40070 GPI G6 M8 GNG G4 mature[Golgi] [Golgi] => 4 H+ [cytoplasm] + 4 phosphate [cytoplasm] + 4 GDP [cytoplasm] + KLMA 40070 GPI G6 M8 GNG G4 mature CPY G1 [vacuole]

10023. KLMA 40070 GPI G6 M8 GNG G4 mature CPYII Vps4p Vps27p Apl6p Aps3p Apm3p Apl5p Vam3p
   ATP [cytoplasm] + H2O [cytoplasm] + KLMA 40070 GPI G6 M8 GNG G4 mature CPY G1 [vacuole] => H+ [cytoplasm] + ADP [cytoplasm] + phosphate [cytoplasm] + KLMA 40070 folding [vacuole]

10024. r_1353_4_complex_formation
   KLMA 40070 folding [vacuole] => r 1353 4 complex [cytoplasm]

10025. Importing KLMA_40083 into p
   KLMA 40083 peptide [cytoplasm] => KLMA 40083 peptide [peroxisome]

10026. export KLMA_40083 subunit from p
   KLMA 40083 subunit [peroxisome] => KLMA 40083 subunit [cytoplasm]

10027. KLMA_40084 Signal peptidase
   H2O [cytoplasm] + KLMA 40084 translocate 3 [cytoplasm] => KLMA_40084 [endoplasmic reticulum] + KLMA_40084_sp [endoplasmic reticulum]

10028. KLMA_40084_ERNG_NG_OSTC_complex ER N-glycosylation
   4 Glucose(3)Mannose(9)GlucoseNAc(2)-PP-dolichol [endoplasmic reticulum] + KLMA_40084 [endoplasmic reticulum] => 4 dolichyl phosphate[endoplasmic reticulum] + KLMA_40084_G3M9 [endoplasmic reticulum]

10029. KLMA_40084_export sp to cytosol
   KLMA_40084_sp [endoplasmic reticulum] => KLMA 40084 sp [cytoplasm]

10030. KLMA_40084_M9_Survaliancecplx formation of misfoled protein_Yos9p_Hrd1p_Hrd3p
   8 Ubiquitin for Transfer [cytoplasm] + KLMA_40084_M9_misf_G5 [endoplasmic reticulum] => 8 Ubiquitin [cytoplasm] + KLMA 40084 M9 misf G6 [cytoplasm]

10031. KLMA 40084 M9 ERAD sec Dsk2p Rad23p Png1p Uba1p complex
   KLMA 40084 M9 misf G6 [cytoplasm] => 8 N-acetyl-alpha-D-glucosamine 1-phosphate [cytoplasm] + 28 D-mannose [endoplasmic reticulum] + KLMA 40084 misfolding [cytoplasm]

10032. KLMA 40084 M8 GNG G4 mature LDSV Arf1p Sec3p Sec5p Sec6p Sec8p Sec10p Sec15p Exo70p Exo84p Sec4p Chc1p Clc1p
   H2O [cytoplasm] + GTP [cytoplasm] + KLMA 40084 M8 GNG G4 mature[Golgi] [Golgi] => H+ [cytoplasm] + phosphate [cytoplasm] + GDP [cytoplasm] + KLMA_40084_folding [cell envelope]

10033. r_1414_8_fwd_complex_formation
   KLMA_40084_folding [cell envelope] => r 1414 8 fwd complex [cytoplasm]

10034. r_1414_8_rvs_complex_formation
   KLMA_40084_folding [cell envelope] => r 1414 8 rvs complex [cytoplasm]

10035. r_1415_20_fwd_complex_formation
   KLMA_40084_folding [cell envelope] => r 1415 20 fwd complex [cytoplasm]

10036. r_1415_20_rvs_complex_formation
   KLMA_40084_folding [cell envelope] => r 1415 20 rvs complex [cytoplasm]

10037. r_1425_22_fwd_complex_formation
   KLMA_40084_folding [cell envelope] => r 1425 22 fwd complex [cytoplasm]

10038. r_1425_22_rvs_complex_formation
   KLMA_40084_folding [cell envelope] => r 1425 22 rvs complex [cytoplasm]

10039. r_1435_20_fwd_complex_formation
   KLMA_40084_folding [cell envelope] => r 1435 20 fwd complex [cytoplasm]

10040. r_1435_20_rvs_complex_formation
   KLMA_40084_folding [cell envelope] => r 1435 20 rvs complex [cytoplasm]

10041. r_1436_20_fwd_complex_formation
   KLMA_40084_folding [cell envelope] => r 1436 20 fwd complex [cytoplasm]

10042. r_1436_20_rvs_complex_formation
   KLMA_40084_folding [cell envelope] => r 1436 20 rvs complex [cytoplasm]

10043. r_1441_20_fwd_complex_formation
   KLMA_40084_folding [cell envelope] => r 1441 20 fwd complex [cytoplasm]

10044. r_1441_20_rvs_complex_formation
   KLMA_40084_folding [cell envelope] => r 1441 20 rvs complex [cytoplasm]

10045. r_1447_9_fwd_complex_formation
   KLMA_40084_folding [cell envelope] => r 1447 9 fwd complex [cytoplasm]

10046. r_1447_9_rvs_complex_formation
   KLMA_40084_folding [cell envelope] => r 1447 9 rvs complex [cytoplasm]

10047. r_1452_24_fwd_complex_formation
   KLMA_40084_folding [cell envelope] => r 1452 24 fwd complex [cytoplasm]

10048. r_1452_24_rvs_complex_formation
   KLMA_40084_folding [cell envelope] => r 1452 24 rvs complex [cytoplasm]

10049. r_1453_22_fwd_complex_formation
   KLMA_40084_folding [cell envelope] => r 1453 22 fwd complex [cytoplasm]

10050. r_1453_22_rvs_complex_formation
   KLMA_40084_folding [cell envelope] => r 1453 22 rvs complex [cytoplasm]

10051. r_1455_20_fwd_complex_formation
   KLMA_40084_folding [cell envelope] => r 1455 20 fwd complex [cytoplasm]

10052. r_1455_20_rvs_complex_formation
   KLMA_40084_folding [cell envelope] => r 1455 20 rvs complex [cytoplasm]

10053. r_1457_18_fwd_complex_formation
   KLMA_40084_folding [cell envelope] => r 1457 18 fwd complex [cytoplasm]

10054. r_1457_18_rvs_complex_formation
   KLMA_40084_folding [cell envelope] => r 1457 18 rvs complex [cytoplasm]

10055. r_1458_23_fwd_complex_formation
   KLMA_40084_folding [cell envelope] => r 1458 23 fwd complex [cytoplasm]

10056. r_1458_23_rvs_complex_formation
   KLMA_40084_folding [cell envelope] => r 1458 23 rvs complex [cytoplasm]

10057. r_1459_23_fwd_complex_formation
   KLMA_40084_folding [cell envelope] => r 1459 23 fwd complex [cytoplasm]

10058. r_1459_23_rvs_complex_formation
   KLMA_40084_folding [cell envelope] => r 1459 23 rvs complex [cytoplasm]

10059. r_1460_28_fwd_complex_formation
   KLMA_40084_folding [cell envelope] => r 1460 28 fwd complex [cytoplasm]

10060. r_1460_28_rvs_complex_formation
   KLMA_40084_folding [cell envelope] => r 1460 28 rvs complex [cytoplasm]

10061. r_1464_29_fwd_complex_formation
   KLMA_40084_folding [cell envelope] => r 1464 29 fwd complex [cytoplasm]

10062. r_1464_29_rvs_complex_formation
   KLMA_40084_folding [cell envelope] => r 1464 29 rvs complex [cytoplasm]

10063. r_1465_22_fwd_complex_formation
   KLMA_40084_folding [cell envelope] => r 1465 22 fwd complex [cytoplasm]

10064. r_1465_22_rvs_complex_formation
   KLMA_40084_folding [cell envelope] => r 1465 22 rvs complex [cytoplasm]

10065. r_1467_21_fwd_complex_formation
   KLMA_40084_folding [cell envelope] => r 1467 21 fwd complex [cytoplasm]

10066. r_1467_21_rvs_complex_formation
   KLMA_40084_folding [cell envelope] => r 1467 21 rvs complex [cytoplasm]

10067. r_1468_22_fwd_complex_formation
   KLMA_40084_folding [cell envelope] => r 1468 22 fwd complex [cytoplasm]

10068. r_1468_22_rvs_complex_formation
   KLMA_40084_folding [cell envelope] => r 1468 22 rvs complex [cytoplasm]

10069. r_1469_22_fwd_complex_formation
   KLMA_40084_folding [cell envelope] => r 1469 22 fwd complex [cytoplasm]

10070. r_1469_22_rvs_complex_formation
   KLMA_40084_folding [cell envelope] => r 1469 22 rvs complex [cytoplasm]

10071. r_1471_23_fwd_complex_formation
   KLMA_40084_folding [cell envelope] => r 1471 23 fwd complex [cytoplasm]

10072. r_1471_23_rvs_complex_formation
   KLMA_40084_folding [cell envelope] => r 1471 23 rvs complex [cytoplasm]

10073. r_1472_23_fwd_complex_formation
   KLMA_40084_folding [cell envelope] => r 1472 23 fwd complex [cytoplasm]

10074. r_1472_23_rvs_complex_formation
   KLMA_40084_folding [cell envelope] => r 1472 23 rvs complex [cytoplasm]

10075. r_1473_23_fwd_complex_formation
   KLMA_40084_folding [cell envelope] => r 1473 23 fwd complex [cytoplasm]

10076. r_1473_23_rvs_complex_formation
   KLMA_40084_folding [cell envelope] => r 1473 23 rvs complex [cytoplasm]

10077. r_1474_23_fwd_complex_formation
   KLMA_40084_folding [cell envelope] => r 1474 23 fwd complex [cytoplasm]

10078. r_1474_23_rvs_complex_formation
   KLMA_40084_folding [cell envelope] => r 1474 23 rvs complex [cytoplasm]

10079. r_1475_22_fwd_complex_formation
   KLMA_40084_folding [cell envelope] => r 1475 22 fwd complex [cytoplasm]

10080. r_1475_22_rvs_complex_formation
   KLMA_40084_folding [cell envelope] => r 1475 22 rvs complex [cytoplasm]

10081. r_1476_1_fwd_complex_formation
   KLMA_40084_folding [cell envelope] => r 1476 1 fwd complex [cytoplasm]

10082. r_1476_1_rvs_complex_formation
   KLMA_40084_folding [cell envelope] => r 1476 1 rvs complex [cytoplasm]

10083. KLMA_40087 Signal peptidase
   H2O [cytoplasm] + KLMA 40087 translocate 3 [cytoplasm] => KLMA_40087 [endoplasmic reticulum] + KLMA_40087_sp [endoplasmic reticulum]

10084. KLMA_40087_OG_EROG_Pmt2p_Pmt5p_Pmt1p_Pmt6p_Pmt4p_Pmt3p_complex ER O-glycosylation
   dolichyl D-mannosyl phosphate [endoplasmic reticulum] + KLMA_40087 [endoplasmic reticulum] => dolichyl phosphate[endoplasmic reticulum] + KLMA_40087_OG_M1 [endoplasmic reticulum]

10085. KLMA_40087_OG_M1_ERNG_NG_OSTC_complex ER N-glycosylation
   Glucose(3)Mannose(9)GlucoseNAc(2)-PP-dolichol [endoplasmic reticulum] + KLMA_40087_OG_M1 [endoplasmic reticulum] => dolichyl phosphate[endoplasmic reticulum] + KLMA_40087_OG_M1_G3M9 [endoplasmic reticulum]

10086. KLMA_40087_export sp to cytosol
   KLMA_40087_sp [endoplasmic reticulum] => KLMA 40087 sp [cytoplasm]

10087. KLMA_40087_OG_M1_M9_Survaliancecplx formation of misfoled protein_Yos9p_Hrd1p_Hrd3p
   8 Ubiquitin for Transfer [cytoplasm] + KLMA_40087_OG_M1_M9_misf_G5 [endoplasmic reticulum] => 8 Ubiquitin [cytoplasm] + KLMA 40087 OG M1 M9 misf G6 [cytoplasm]

10088. KLMA 40087 OG M1 M9 ERAD sec Dsk2p Rad23p Png1p Uba1p complex
   KLMA 40087 OG M1 M9 misf G6 [cytoplasm] => 2 N-acetyl-alpha-D-glucosamine 1-phosphate [cytoplasm] + 8 D-mannose [endoplasmic reticulum] + KLMA 40087 misfolding [cytoplasm]

10089. KLMA 40087 OG M1 M8 GNG G4 GOG G2 mature LDSV Arf1p Sec3p Sec5p Sec6p Sec8p Sec10p Sec15p Exo70p Exo84p Sec4p Chc1p Clc1p
   H2O [cytoplasm] + GTP [cytoplasm] + KLMA 40087 OG M1 M8 GNG G4 GOG G2 mature[Golgi] [Golgi] => H+ [cytoplasm] + phosphate [cytoplasm] + GDP [cytoplasm] + KLMA_40087_folding [cell envelope]

10090. r_1414_4_fwd_complex_formation
   KLMA_40087_folding [cell envelope] => r 1414 4 fwd complex [cytoplasm]

10091. r_1414_4_rvs_complex_formation
   KLMA_40087_folding [cell envelope] => r 1414 4 rvs complex [cytoplasm]

10092. r_1415_5_fwd_complex_formation
   KLMA_40087_folding [cell envelope] => r 1415 5 fwd complex [cytoplasm]

10093. r_1415_5_rvs_complex_formation
   KLMA_40087_folding [cell envelope] => r 1415 5 rvs complex [cytoplasm]

10094. r_1435_5_fwd_complex_formation
   KLMA_40087_folding [cell envelope] => r 1435 5 fwd complex [cytoplasm]

10095. r_1435_5_rvs_complex_formation
   KLMA_40087_folding [cell envelope] => r 1435 5 rvs complex [cytoplasm]

10096. r_1436_5_fwd_complex_formation
   KLMA_40087_folding [cell envelope] => r 1436 5 fwd complex [cytoplasm]

10097. r_1436_5_rvs_complex_formation
   KLMA_40087_folding [cell envelope] => r 1436 5 rvs complex [cytoplasm]

10098. r_1441_5_fwd_complex_formation
   KLMA_40087_folding [cell envelope] => r 1441 5 fwd complex [cytoplasm]

10099. r_1441_5_rvs_complex_formation
   KLMA_40087_folding [cell envelope] => r 1441 5 rvs complex [cytoplasm]

10100. r_1447_4_fwd_complex_formation
   KLMA_40087_folding [cell envelope] => r 1447 4 fwd complex [cytoplasm]

10101. r_1447_4_rvs_complex_formation
   KLMA_40087_folding [cell envelope] => r 1447 4 rvs complex [cytoplasm]

10102. r_1459_5_fwd_complex_formation
   KLMA_40087_folding [cell envelope] => r 1459 5 fwd complex [cytoplasm]

10103. r_1459_5_rvs_complex_formation
   KLMA_40087_folding [cell envelope] => r 1459 5 rvs complex [cytoplasm]

10104. r_1460_6_fwd_complex_formation
   KLMA_40087_folding [cell envelope] => r 1460 6 fwd complex [cytoplasm]

10105. r_1460_6_rvs_complex_formation
   KLMA_40087_folding [cell envelope] => r 1460 6 rvs complex [cytoplasm]

10106. r_1471_5_fwd_complex_formation
   KLMA_40087_folding [cell envelope] => r 1471 5 fwd complex [cytoplasm]

10107. r_1471_5_rvs_complex_formation
   KLMA_40087_folding [cell envelope] => r 1471 5 rvs complex [cytoplasm]

10108. r_1472_5_fwd_complex_formation
   KLMA_40087_folding [cell envelope] => r 1472 5 fwd complex [cytoplasm]

10109. r_1472_5_rvs_complex_formation
   KLMA_40087_folding [cell envelope] => r 1472 5 rvs complex [cytoplasm]

10110. r_1479_5_fwd_complex_formation
   KLMA_40087_folding [cell envelope] => r 1479 5 fwd complex [cytoplasm]

10111. r_1479_5_rvs_complex_formation
   KLMA_40087_folding [cell envelope] => r 1479 5 rvs complex [cytoplasm]

10112. r_1489_5_complex_formation
   KLMA_40087_folding [cell envelope] => r 1489 5 complex [cytoplasm]

10113. r_1490_6_fwd_complex_formation
   KLMA_40087_folding [cell envelope] => r 1490 6 fwd complex [cytoplasm]

10114. r_1490_6_rvs_complex_formation
   KLMA_40087_folding [cell envelope] => r 1490 6 rvs complex [cytoplasm]

10115. r_1492_4_fwd_complex_formation
   KLMA_40087_folding [cell envelope] => r 1492 4 fwd complex [cytoplasm]

10116. r_1492_4_rvs_complex_formation
   KLMA_40087_folding [cell envelope] => r 1492 4 rvs complex [cytoplasm]

10117. r_1493_5_fwd_complex_formation
   KLMA_40087_folding [cell envelope] => r 1493 5 fwd complex [cytoplasm]

10118. r_1493_5_rvs_complex_formation
   KLMA_40087_folding [cell envelope] => r 1493 5 rvs complex [cytoplasm]

10119. r_1494_5_fwd_complex_formation
   KLMA_40087_folding [cell envelope] => r 1494 5 fwd complex [cytoplasm]

10120. r_1494_5_rvs_complex_formation
   KLMA_40087_folding [cell envelope] => r 1494 5 rvs complex [cytoplasm]

10121. r_1584_4_fwd_complex_formation
   KLMA_40087_folding [cell envelope] => r 1584 4 fwd complex [cytoplasm]

10122. r_1584_4_rvs_complex_formation
   KLMA_40087_folding [cell envelope] => r 1584 4 rvs complex [cytoplasm]

10123. r_1643_4_fwd_complex_formation
   KLMA_40087_folding [cell envelope] => r 1643 4 fwd complex [cytoplasm]

10124. r_1643_4_rvs_complex_formation
   KLMA_40087_folding [cell envelope] => r 1643 4 rvs complex [cytoplasm]

10125. r_1644_4_fwd_complex_formation
   KLMA_40087_folding [cell envelope] => r 1644 4 fwd complex [cytoplasm]

10126. r_1644_4_rvs_complex_formation
   KLMA_40087_folding [cell envelope] => r 1644 4 rvs complex [cytoplasm]

10127. r_1658_4_fwd_complex_formation
   KLMA_40087_folding [cell envelope] => r 1658 4 fwd complex [cytoplasm]

10128. r_1658_4_rvs_complex_formation
   KLMA_40087_folding [cell envelope] => r 1658 4 rvs complex [cytoplasm]

10129. r_1661_4_fwd_complex_formation
   KLMA_40087_folding [cell envelope] => r 1661 4 fwd complex [cytoplasm]

10130. r_1661_4_rvs_complex_formation
   KLMA_40087_folding [cell envelope] => r 1661 4 rvs complex [cytoplasm]

10131. r_1666_4_fwd_complex_formation
   KLMA_40087_folding [cell envelope] => r 1666 4 fwd complex [cytoplasm]

10132. r_1666_4_rvs_complex_formation
   KLMA_40087_folding [cell envelope] => r 1666 4 rvs complex [cytoplasm]

10133. KLMA_40096_Post_translation_PSTA_sec_BIP_NEFS_complex
   14 ATP [cytoplasm] + 14 H2O [cytoplasm] + KLMA 40096 translocate 3 [cytoplasm] => 14 H+ [cytoplasm] + 14 ADP [cytoplasm] + 14 phosphate [cytoplasm] + KLMA_40096 [endoplasmic reticulum]

10134. KLMA_40096_Survaliancecplx formation of misfoled protein_Yos9p_Hrd1p_Hrd3p
   8 Ubiquitin for Transfer [cytoplasm] + KLMA_40096_misf_G5 [endoplasmic reticulum] => 8 Ubiquitin [cytoplasm] + KLMA 40096 misf G6 [cytoplasm]

10135. KLMA 40096 mature LDSV Arf1p Sec3p Sec5p Sec6p Sec8p Sec10p Sec15p Exo70p Exo84p Sec4p Chc1p Clc1p
   H2O [cytoplasm] + GTP [cytoplasm] + KLMA 40096 mature[Golgi] [Golgi] => H+ [cytoplasm] + phosphate [cytoplasm] + GDP [cytoplasm] + KLMA_40096_folding [cell envelope]

10136. r_1415_17_fwd_complex_formation
   KLMA_40096_folding [cell envelope] => r 1415 17 fwd complex [cytoplasm]

10137. r_1415_17_rvs_complex_formation
   KLMA_40096_folding [cell envelope] => r 1415 17 rvs complex [cytoplasm]

10138. r_1425_19_fwd_complex_formation
   KLMA_40096_folding [cell envelope] => r 1425 19 fwd complex [cytoplasm]

10139. r_1425_19_rvs_complex_formation
   KLMA_40096_folding [cell envelope] => r 1425 19 rvs complex [cytoplasm]

10140. r_1435_17_fwd_complex_formation
   KLMA_40096_folding [cell envelope] => r 1435 17 fwd complex [cytoplasm]

10141. r_1435_17_rvs_complex_formation
   KLMA_40096_folding [cell envelope] => r 1435 17 rvs complex [cytoplasm]

10142. r_1436_17_fwd_complex_formation
   KLMA_40096_folding [cell envelope] => r 1436 17 fwd complex [cytoplasm]

10143. r_1436_17_rvs_complex_formation
   KLMA_40096_folding [cell envelope] => r 1436 17 rvs complex [cytoplasm]

10144. r_1441_17_fwd_complex_formation
   KLMA_40096_folding [cell envelope] => r 1441 17 fwd complex [cytoplasm]

10145. r_1441_17_rvs_complex_formation
   KLMA_40096_folding [cell envelope] => r 1441 17 rvs complex [cytoplasm]

10146. r_1452_21_fwd_complex_formation
   KLMA_40096_folding [cell envelope] => r 1452 21 fwd complex [cytoplasm]

10147. r_1452_21_rvs_complex_formation
   KLMA_40096_folding [cell envelope] => r 1452 21 rvs complex [cytoplasm]

10148. r_1453_19_fwd_complex_formation
   KLMA_40096_folding [cell envelope] => r 1453 19 fwd complex [cytoplasm]

10149. r_1453_19_rvs_complex_formation
   KLMA_40096_folding [cell envelope] => r 1453 19 rvs complex [cytoplasm]

10150. r_1455_17_fwd_complex_formation
   KLMA_40096_folding [cell envelope] => r 1455 17 fwd complex [cytoplasm]

10151. r_1455_17_rvs_complex_formation
   KLMA_40096_folding [cell envelope] => r 1455 17 rvs complex [cytoplasm]

10152. r_1457_15_fwd_complex_formation
   KLMA_40096_folding [cell envelope] => r 1457 15 fwd complex [cytoplasm]

10153. r_1457_15_rvs_complex_formation
   KLMA_40096_folding [cell envelope] => r 1457 15 rvs complex [cytoplasm]

10154. r_1458_20_fwd_complex_formation
   KLMA_40096_folding [cell envelope] => r 1458 20 fwd complex [cytoplasm]

10155. r_1458_20_rvs_complex_formation
   KLMA_40096_folding [cell envelope] => r 1458 20 rvs complex [cytoplasm]

10156. r_1459_20_fwd_complex_formation
   KLMA_40096_folding [cell envelope] => r 1459 20 fwd complex [cytoplasm]

10157. r_1459_20_rvs_complex_formation
   KLMA_40096_folding [cell envelope] => r 1459 20 rvs complex [cytoplasm]

10158. r_1460_25_fwd_complex_formation
   KLMA_40096_folding [cell envelope] => r 1460 25 fwd complex [cytoplasm]

10159. r_1460_25_rvs_complex_formation
   KLMA_40096_folding [cell envelope] => r 1460 25 rvs complex [cytoplasm]

10160. r_1464_26_fwd_complex_formation
   KLMA_40096_folding [cell envelope] => r 1464 26 fwd complex [cytoplasm]

10161. r_1464_26_rvs_complex_formation
   KLMA_40096_folding [cell envelope] => r 1464 26 rvs complex [cytoplasm]

10162. r_1465_19_fwd_complex_formation
   KLMA_40096_folding [cell envelope] => r 1465 19 fwd complex [cytoplasm]

10163. r_1465_19_rvs_complex_formation
   KLMA_40096_folding [cell envelope] => r 1465 19 rvs complex [cytoplasm]

10164. r_1467_18_fwd_complex_formation
   KLMA_40096_folding [cell envelope] => r 1467 18 fwd complex [cytoplasm]

10165. r_1467_18_rvs_complex_formation
   KLMA_40096_folding [cell envelope] => r 1467 18 rvs complex [cytoplasm]

10166. r_1468_19_fwd_complex_formation
   KLMA_40096_folding [cell envelope] => r 1468 19 fwd complex [cytoplasm]

10167. r_1468_19_rvs_complex_formation
   KLMA_40096_folding [cell envelope] => r 1468 19 rvs complex [cytoplasm]

10168. r_1469_19_fwd_complex_formation
   KLMA_40096_folding [cell envelope] => r 1469 19 fwd complex [cytoplasm]

10169. r_1469_19_rvs_complex_formation
   KLMA_40096_folding [cell envelope] => r 1469 19 rvs complex [cytoplasm]

10170. r_1471_20_fwd_complex_formation
   KLMA_40096_folding [cell envelope] => r 1471 20 fwd complex [cytoplasm]

10171. r_1471_20_rvs_complex_formation
   KLMA_40096_folding [cell envelope] => r 1471 20 rvs complex [cytoplasm]

10172. r_1472_20_fwd_complex_formation
   KLMA_40096_folding [cell envelope] => r 1472 20 fwd complex [cytoplasm]

10173. r_1472_20_rvs_complex_formation
   KLMA_40096_folding [cell envelope] => r 1472 20 rvs complex [cytoplasm]

10174. r_1473_20_fwd_complex_formation
   KLMA_40096_folding [cell envelope] => r 1473 20 fwd complex [cytoplasm]

10175. r_1473_20_rvs_complex_formation
   KLMA_40096_folding [cell envelope] => r 1473 20 rvs complex [cytoplasm]

10176. r_1474_20_fwd_complex_formation
   KLMA_40096_folding [cell envelope] => r 1474 20 fwd complex [cytoplasm]

10177. r_1474_20_rvs_complex_formation
   KLMA_40096_folding [cell envelope] => r 1474 20 rvs complex [cytoplasm]

10178. r_1475_19_fwd_complex_formation
   KLMA_40096_folding [cell envelope] => r 1475 19 fwd complex [cytoplasm]

10179. r_1475_19_rvs_complex_formation
   KLMA_40096_folding [cell envelope] => r 1475 19 rvs complex [cytoplasm]

10180. r_1478_23_fwd_complex_formation
   KLMA_40096_folding [cell envelope] => r 1478 23 fwd complex [cytoplasm]

10181. r_1478_23_rvs_complex_formation
   KLMA_40096_folding [cell envelope] => r 1478 23 rvs complex [cytoplasm]

10182. r_1479_17_fwd_complex_formation
   KLMA_40096_folding [cell envelope] => r 1479 17 fwd complex [cytoplasm]

10183. r_1479_17_rvs_complex_formation
   KLMA_40096_folding [cell envelope] => r 1479 17 rvs complex [cytoplasm]

10184. r_1487_2_fwd_complex_formation
   KLMA_40096_folding [cell envelope] => r 1487 2 fwd complex [cytoplasm]

10185. r_1487_2_rvs_complex_formation
   KLMA_40096_folding [cell envelope] => r 1487 2 rvs complex [cytoplasm]

10186. KLMA_40103_Post_translation_PSTA_sec_BIP_NEFS_complex
   22 ATP [cytoplasm] + 22 H2O [cytoplasm] + KLMA 40103 translocate 3 [cytoplasm] => 22 H+ [cytoplasm] + 22 ADP [cytoplasm] + 22 phosphate [cytoplasm] + KLMA_40103 [endoplasmic reticulum]

10187. KLMA_40103_ERADM_sec_Sbh1p_Sss1p_Ssh1p_Cdc48p_Ubx2p_Ufd1p_Npl4p_complex
   8 Ubiquitin for Transfer [cytoplasm] + KLMA_40103_misf_G5 [endoplasmic reticulum] => 8 Ubiquitin [cytoplasm] + KLMA 40103 misf G6 [cytoplasm]

Subsystem: Transport